One subsystem of Gut microbiome atlas model msp_0145, a genome-scale metabolic model of Parasutterella excrementihominis (metagenomic species pangenome msp_0145): 5 reactions.
The model file names no subsystems; reactions are grouped by the subsystem or pathway that their identifiers have in BiGG, VMH, KEGG or MetaCyc, so a group may be only a fragment of its pathway.

- 5-Dehydro-4-deoxy-D-glucarate <=> Pyruvate + Tartronate semialdehyde in the cytosol. 5-Dehydro-4-deoxy-D-glucarate tartronate-semialdehyde-lyase (EC 4.1.2.20), no gene assigned.
- Pyruvate + Tartronate semialdehyde <=> 2-Dehydro-3-deoxy-D-glucarate in the cytosol. rxn02346 (EC 4.1.2.20), no gene assigned.
- 2 H2O + NAD + Glucurone => NADH + 3 H+ + D-Glucarate in the cytosol. D-Glucuronolactone:NAD+ oxidoreductase (EC 1.2.1.3), no gene assigned.
- L-Ascorbate + H+ + Protein N-pros-phosphohistidine => Protein histidine + L-Ascorbate 6-phosphate in the cytosol. rxn07486 (EC 2.7.1.69), no gene assigned.
- H2O + L-Galactose 1-phosphate => Phosphate + H+ + L-Galactose in the cytosol. rxn07489 (EC 3.1.3.-), no gene assigned.

Subsystem: Ascorbate and aldarate metabolism